Transport, extracellular in Bacillus cereus G9842 (part 2 of 2)
Subsystem of AGORA 1.03 Bacillus cereus G9842, a genome-scale metabolic model of Bacillus cereus G9842. It holds 187 reactions and 195 genes.

88. Glycerol Transport via Channel
   Glycerol [cytosol] ⇌ Glycerol [extracellular space]
   Genes: 6666666.58845.peg.961

89. Glycyl-L-glutamine transport via ABC system
   ATP [cytosol] + Glycyl-L-glutamine [extracellular space] + Water [cytosol] → ADP [cytosol] + Glycyl-L-glutamine [cytosol] + proton [cytosol] + hydrogenphosphate [cytosol]
   Genes: (6666666.58845.peg.174 or 6666666.58845.peg.1091 or 6666666.58845.peg.207 or 6666666.58845.peg.815) or (6666666.58845.peg.2830 or 6666666.58845.peg.3545 or 6666666.58845.peg.1710 or 6666666.58845.peg.1904 or 6666666.58845.peg.812 or 6666666.58845.peg.204 or 6666666.58845.peg.176 or 6666666.58845.peg.3546 or 6666666.58845.peg.179 or 6666666.58845.peg.180 or 6666666.58845.peg.1094 or 6666666.58845.peg.2744 or 6666666.58845.peg.3547 or 6666666.58845.peg.1088 or 6666666.58845.peg.3548) or (6666666.58845.peg.1092 or 6666666.58845.peg.175 or 6666666.58845.peg.208 or 6666666.58845.peg.816) or (6666666.58845.peg.814 or 6666666.58845.peg.206 or 6666666.58845.peg.719 or 6666666.58845.peg.1090 or 6666666.58845.peg.2109 or 6666666.58845.peg.173)

90. Glycyl-L-glutamate transport via ABC system
   ATP [cytosol] + Glycyl-L-glutamate [extracellular space] + Water [cytosol] → ADP [cytosol] + Glycyl-L-glutamate [cytosol] + proton [cytosol] + hydrogenphosphate [cytosol]
   Genes: (6666666.58845.peg.174 or 6666666.58845.peg.1091 or 6666666.58845.peg.207 or 6666666.58845.peg.815) or (6666666.58845.peg.2830 or 6666666.58845.peg.3545 or 6666666.58845.peg.1710 or 6666666.58845.peg.1904 or 6666666.58845.peg.812 or 6666666.58845.peg.204 or 6666666.58845.peg.176 or 6666666.58845.peg.3546 or 6666666.58845.peg.179 or 6666666.58845.peg.180 or 6666666.58845.peg.1094 or 6666666.58845.peg.2744 or 6666666.58845.peg.3547 or 6666666.58845.peg.1088 or 6666666.58845.peg.3548) or (6666666.58845.peg.1092 or 6666666.58845.peg.175 or 6666666.58845.peg.208 or 6666666.58845.peg.816) or (6666666.58845.peg.814 or 6666666.58845.peg.206 or 6666666.58845.peg.719 or 6666666.58845.peg.1090 or 6666666.58845.peg.2109 or 6666666.58845.peg.173)

91. Transport of Glycylleucine by the Apical Pept1 Amino Acid Transporters
   Glycylleucine [extracellular space] + proton [extracellular space] → Glycylleucine [cytosol] + proton [cytosol]
   Genes: (6666666.58845.peg.174 or 6666666.58845.peg.1091 or 6666666.58845.peg.207 or 6666666.58845.peg.815) or (6666666.58845.peg.2830 or 6666666.58845.peg.3545 or 6666666.58845.peg.1710 or 6666666.58845.peg.1904 or 6666666.58845.peg.812 or 6666666.58845.peg.204 or 6666666.58845.peg.176 or 6666666.58845.peg.3546 or 6666666.58845.peg.179 or 6666666.58845.peg.180 or 6666666.58845.peg.1094 or 6666666.58845.peg.2744 or 6666666.58845.peg.3547 or 6666666.58845.peg.1088 or 6666666.58845.peg.3548) or (6666666.58845.peg.1092 or 6666666.58845.peg.175 or 6666666.58845.peg.208 or 6666666.58845.peg.816) or (6666666.58845.peg.814 or 6666666.58845.peg.206 or 6666666.58845.peg.719 or 6666666.58845.peg.1090 or 6666666.58845.peg.2109 or 6666666.58845.peg.173)

92. Glycyl-L-methionine transport via ABC system
   ATP [cytosol] + Glycyl-L-methionine [extracellular space] + Water [cytosol] → ADP [cytosol] + Glycyl-L-methionine [cytosol] + proton [cytosol] + hydrogenphosphate [cytosol]
   Genes: (6666666.58845.peg.174 or 6666666.58845.peg.1091 or 6666666.58845.peg.207 or 6666666.58845.peg.815) or (6666666.58845.peg.2830 or 6666666.58845.peg.3545 or 6666666.58845.peg.1710 or 6666666.58845.peg.1904 or 6666666.58845.peg.812 or 6666666.58845.peg.204 or 6666666.58845.peg.176 or 6666666.58845.peg.3546 or 6666666.58845.peg.179 or 6666666.58845.peg.180 or 6666666.58845.peg.1094 or 6666666.58845.peg.2744 or 6666666.58845.peg.3547 or 6666666.58845.peg.1088 or 6666666.58845.peg.3548) or (6666666.58845.peg.1092 or 6666666.58845.peg.175 or 6666666.58845.peg.208 or 6666666.58845.peg.816) or (6666666.58845.peg.814 or 6666666.58845.peg.206 or 6666666.58845.peg.719 or 6666666.58845.peg.1090 or 6666666.58845.peg.2109 or 6666666.58845.peg.173)

93. Glycyl-L-phenylalanine transport via ABC system
   ATP [cytosol] + Glycylphenylalanine [extracellular space] + Water [cytosol] → ADP [cytosol] + Glycylphenylalanine [cytosol] + proton [cytosol] + hydrogenphosphate [cytosol]
   Genes: (6666666.58845.peg.174 or 6666666.58845.peg.1091 or 6666666.58845.peg.207 or 6666666.58845.peg.815) or (6666666.58845.peg.2830 or 6666666.58845.peg.3545 or 6666666.58845.peg.1710 or 6666666.58845.peg.1904 or 6666666.58845.peg.812 or 6666666.58845.peg.204 or 6666666.58845.peg.176 or 6666666.58845.peg.3546 or 6666666.58845.peg.179 or 6666666.58845.peg.180 or 6666666.58845.peg.1094 or 6666666.58845.peg.2744 or 6666666.58845.peg.3547 or 6666666.58845.peg.1088 or 6666666.58845.peg.3548) or (6666666.58845.peg.1092 or 6666666.58845.peg.175 or 6666666.58845.peg.208 or 6666666.58845.peg.816) or (6666666.58845.peg.814 or 6666666.58845.peg.206 or 6666666.58845.peg.719 or 6666666.58845.peg.1090 or 6666666.58845.peg.2109 or 6666666.58845.peg.173)

94. Glycyl-L-proline transport via ABC system
   ATP [cytosol] + Glycylproline [extracellular space] + Water [cytosol] → ADP [cytosol] + Glycylproline [cytosol] + proton [cytosol] + hydrogenphosphate [cytosol]
   Genes: (6666666.58845.peg.174 or 6666666.58845.peg.1091 or 6666666.58845.peg.207 or 6666666.58845.peg.815) or (6666666.58845.peg.2830 or 6666666.58845.peg.3545 or 6666666.58845.peg.1710 or 6666666.58845.peg.1904 or 6666666.58845.peg.812 or 6666666.58845.peg.204 or 6666666.58845.peg.176 or 6666666.58845.peg.3546 or 6666666.58845.peg.179 or 6666666.58845.peg.180 or 6666666.58845.peg.1094 or 6666666.58845.peg.2744 or 6666666.58845.peg.3547 or 6666666.58845.peg.1088 or 6666666.58845.peg.3548) or (6666666.58845.peg.1092 or 6666666.58845.peg.175 or 6666666.58845.peg.208 or 6666666.58845.peg.816) or (6666666.58845.peg.814 or 6666666.58845.peg.206 or 6666666.58845.peg.719 or 6666666.58845.peg.1090 or 6666666.58845.peg.2109 or 6666666.58845.peg.173)

95. Glycyl-L-tyrosine transport via ABC system
   ATP [cytosol] + Glycyl-L-tyrosine [extracellular space] + Water [cytosol] → ADP [cytosol] + Glycyl-L-tyrosine [cytosol] + proton [cytosol] + hydrogenphosphate [cytosol]
   Genes: (6666666.58845.peg.174 or 6666666.58845.peg.1091 or 6666666.58845.peg.207 or 6666666.58845.peg.815) or (6666666.58845.peg.2830 or 6666666.58845.peg.3545 or 6666666.58845.peg.1710 or 6666666.58845.peg.1904 or 6666666.58845.peg.812 or 6666666.58845.peg.204 or 6666666.58845.peg.176 or 6666666.58845.peg.3546 or 6666666.58845.peg.179 or 6666666.58845.peg.180 or 6666666.58845.peg.1094 or 6666666.58845.peg.2744 or 6666666.58845.peg.3547 or 6666666.58845.peg.1088 or 6666666.58845.peg.3548) or (6666666.58845.peg.1092 or 6666666.58845.peg.175 or 6666666.58845.peg.208 or 6666666.58845.peg.816) or (6666666.58845.peg.814 or 6666666.58845.peg.206 or 6666666.58845.peg.719 or 6666666.58845.peg.1090 or 6666666.58845.peg.2109 or 6666666.58845.peg.173)

96. Glycine Reversible Transport via Proton Symport
   Glycine [extracellular space] + proton [extracellular space] ⇌ Glycine [cytosol] + proton [cytosol]
   Genes: 6666666.58845.peg.616

97. H2O Transport via Diffusion
   Water [extracellular space] ⇌ Water [cytosol]

98. h2s transport (diffusion)
   Hydrogen sulfide [extracellular space] ⇌ Hydrogen sulfide [cytosol]

99. hydrogen transport
   Hydrogen [cytosol] ⇌ Hydrogen [extracellular space]

100. Fatty Acid Transport via Diffusion
   Hexadecanoate (n-C16:0) [extracellular space] ⇌ Hexadecanoate (n-C16:0) [cytosol]

101. Heme transport via ABC system, EC 3.6.3.41
   ATP [cytosol] + Water [cytosol] + Protoheme [extracellular space] → ADP [cytosol] + proton [cytosol] + Protoheme [cytosol] + hydrogenphosphate [cytosol]

102. hexanesulfonate transport via ABC system
   ATP [cytosol] + Water [cytosol] + hexanesulfonate [extracellular space] → ADP [cytosol] + proton [cytosol] + hexanesulfonate [cytosol] + hydrogenphosphate [cytosol]
   Genes: 6666666.58845.peg.2865 and 6666666.58845.peg.2864 and 6666666.58845.peg.2866

103. Mercury (Hg+2) ABC transporter
   ATP [cytosol] + Water [cytosol] + Hg2+ [cytosol] → ADP [cytosol] + proton [cytosol] + Hg2+ [extracellular space] + hydrogenphosphate [cytosol]
   Genes: 6666666.58845.peg.396

104. L-histidine reversible transport via proton symport
   proton [extracellular space] + L-histidine [extracellular space] ⇌ proton [cytosol] + L-histidine [cytosol]

105. Hypoxanthine transport irreversible
   Hypoxanthine [extracellular space] → Hypoxanthine [cytosol]
   Genes: 6666666.58845.peg.673

106. L-isoleucine transport via ABC system
   ATP [cytosol] + Water [cytosol] + L-isoleucine [extracellular space] → ADP [cytosol] + proton [cytosol] + L-isoleucine [cytosol] + hydrogenphosphate [cytosol]
   Genes: 6666666.58845.peg.1773 or 6666666.58845.peg.1777 or 6666666.58845.peg.1775 or 6666666.58845.peg.1774 or 6666666.58845.peg.1776

107. L-isoleucine reversible transport via proton symport
   proton [extracellular space] + L-isoleucine [extracellular space] ⇌ proton [cytosol] + L-isoleucine [cytosol]
   Genes: 6666666.58845.peg.1343 or 6666666.58845.peg.720 or 6666666.58845.peg.613 or 6666666.58845.peg.1927 or 6666666.58845.peg.4577 or 6666666.58845.peg.1755

108. Indole-3-acetate transport in via proton symport reversible
   proton [extracellular space] + indole-3-acetate [extracellular space] ⇌ proton [cytosol] + indole-3-acetate [cytosol]

109. Inosine Transport in via Proton Symport, Reversible
   proton [extracellular space] + Inosine [extracellular space] ⇌ proton [cytosol] + Inosine [cytosol]
   Genes: 6666666.58845.peg.308 or 6666666.58845.peg.532 or 6666666.58845.peg.1734 or 6666666.58845.peg.2924 or 6666666.58845.peg.5085 or 6666666.58845.peg.5236

110. isethionate transport via ABC system
   ATP [cytosol] + Water [cytosol] + Isethionic acid [extracellular space] → ADP [cytosol] + proton [cytosol] + Isethionic acid [cytosol] + hydrogenphosphate [cytosol]
   Genes: 6666666.58845.peg.2865 and 6666666.58845.peg.2864 and 6666666.58845.peg.2866

111. L-cysteate transport via ABC system
   L-cysteate(1-) [extracellular space] + ATP [cytosol] + Water [cytosol] → L-cysteate(1-) [cytosol] + ADP [cytosol] + proton [cytosol] + hydrogenphosphate [cytosol]
   Genes: 6666666.58845.peg.2865 and 6666666.58845.peg.2864 and 6666666.58845.peg.2866

112. L-leucine transport via ABC system
   ATP [cytosol] + Water [cytosol] + L-leucine [extracellular space] → ADP [cytosol] + proton [cytosol] + L-leucine [cytosol] + hydrogenphosphate [cytosol]
   Genes: 6666666.58845.peg.1773 or 6666666.58845.peg.1777 or 6666666.58845.peg.1775 or 6666666.58845.peg.1774 or 6666666.58845.peg.1776

113. L-leucine reversible transport via proton symport
   proton [extracellular space] + L-leucine [extracellular space] ⇌ proton [cytosol] + L-leucine [cytosol]
   Genes: 6666666.58845.peg.1343 or 6666666.58845.peg.720 or 6666666.58845.peg.613 or 6666666.58845.peg.1927 or 6666666.58845.peg.4577 or 6666666.58845.peg.1755

114. L-kynurenine transport in via proton symport reversible
   L-kynurenine [extracellular space] + proton [extracellular space] ⇌ L-kynurenine [cytosol] + proton [cytosol]

115. maltohexaose transport via ABC system
   ATP [cytosol] + Water [cytosol] + Maltohexaose [extracellular space] → ADP [cytosol] + proton [cytosol] + Maltohexaose [cytosol] + hydrogenphosphate [cytosol]
   Genes: 6666666.58845.peg.4045 or 6666666.58845.peg.4042 or 6666666.58845.peg.4041 or 6666666.58845.peg.4040

116. Maltotriose transport via ABC system, EC 3.6.3
   ATP [cytosol] + Water [cytosol] + maltotriose [extracellular space] → ADP [cytosol] + proton [cytosol] + maltotriose [cytosol] + hydrogenphosphate [cytosol]
   Genes: 6666666.58845.peg.4041 and 6666666.58845.peg.4042 and 6666666.58845.peg.4045 and 6666666.58845.peg.4040

117. maltose transport via ABC system, EC 3.6.3.19
   ATP [cytosol] + Water [cytosol] + Maltose [extracellular space] → ADP [cytosol] + proton [cytosol] + Maltose [cytosol] + hydrogenphosphate [cytosol]
   Genes: 6666666.58845.peg.4045 or (6666666.58845.peg.4041 and 6666666.58845.peg.4042 and 6666666.58845.peg.4040)

118. maltose transport via PEP:Pyr PTS
   Maltose [extracellular space] + Phosphoenolpyruvate [cytosol] → Maltose 6-phosphate [cytosol] + pyruvate [cytosol]
   Genes: 6666666.58845.peg.4079 and 6666666.58845.peg.356 and 6666666.58845.peg.356

119. D-mannose transport via PEP:Pyr PTS
   D-Mannose [extracellular space] + Phosphoenolpyruvate [cytosol] → D-Mannose 6-phosphate [cytosol] + pyruvate [cytosol]
   Genes: 6666666.58845.peg.4079

120. L-methionyl-L-alanine transport via ABC system
   ATP [cytosol] + Water [cytosol] + L-methionyl-L-alanine [extracellular space] → ADP [cytosol] + proton [cytosol] + L-methionyl-L-alanine [cytosol] + hydrogenphosphate [cytosol]
   Genes: (6666666.58845.peg.174 or 6666666.58845.peg.1091 or 6666666.58845.peg.207 or 6666666.58845.peg.815) or (6666666.58845.peg.2830 or 6666666.58845.peg.3545 or 6666666.58845.peg.1710 or 6666666.58845.peg.1904 or 6666666.58845.peg.812 or 6666666.58845.peg.204 or 6666666.58845.peg.176 or 6666666.58845.peg.3546 or 6666666.58845.peg.179 or 6666666.58845.peg.180 or 6666666.58845.peg.1094 or 6666666.58845.peg.2744 or 6666666.58845.peg.3547 or 6666666.58845.peg.1088 or 6666666.58845.peg.3548) or (6666666.58845.peg.1092 or 6666666.58845.peg.175 or 6666666.58845.peg.208 or 6666666.58845.peg.816) or (6666666.58845.peg.814 or 6666666.58845.peg.206 or 6666666.58845.peg.719 or 6666666.58845.peg.1090 or 6666666.58845.peg.2109 or 6666666.58845.peg.173)

121. D-methionine transport via ABC system
   ATP [cytosol] + Water [cytosol] + D-Methionine [extracellular space] → ADP [cytosol] + proton [cytosol] + D-Methionine [cytosol] + hydrogenphosphate [cytosol]
   Genes: (6666666.58845.peg.5015 or 6666666.58845.peg.288 or 6666666.58845.peg.162 or 6666666.58845.peg.5014) and (6666666.58845.peg.287 or 6666666.58845.peg.160 or 6666666.58845.peg.5016)

122. L-methionine S-oxide transport via ABC system
   ATP [cytosol] + Water [cytosol] + L-Methionine Sulfoxide [extracellular space] → ADP [cytosol] + proton [cytosol] + L-Methionine Sulfoxide [cytosol] + hydrogenphosphate [cytosol]
   Genes: (6666666.58845.peg.5015 or 6666666.58845.peg.288 or 6666666.58845.peg.162 or 6666666.58845.peg.5014) and (6666666.58845.peg.287 or 6666666.58845.peg.160 or 6666666.58845.peg.5016)

123. L-methionine-S-oxide reductase, reversible
   L-Methionine Sulfoxide + Reduced thioredoxin ⇌ Water + L-methionine + Oxidized thioredoxin  (cytosol)
   Genes: 6666666.58845.peg.5447 or 6666666.58845.peg.1691

124. L-methionine R-oxide transport via ABC system
   ATP [cytosol] + Water [cytosol] + L-methionine-R-sulfoxide [extracellular space] → ADP [cytosol] + proton [cytosol] + L-methionine-R-sulfoxide [cytosol] + hydrogenphosphate [cytosol]
   Genes: (6666666.58845.peg.5015 or 6666666.58845.peg.288 or 6666666.58845.peg.162 or 6666666.58845.peg.5014) and (6666666.58845.peg.287 or 6666666.58845.peg.160 or 6666666.58845.peg.5016)

125. L-methionine transport via ABC system
   ATP [cytosol] + Water [cytosol] + L-methionine [extracellular space] → ADP [cytosol] + proton [cytosol] + L-methionine [cytosol] + hydrogenphosphate [cytosol]
   Genes: (6666666.58845.peg.5015 or 6666666.58845.peg.288 or 6666666.58845.peg.162 or 6666666.58845.peg.5014) and (6666666.58845.peg.287 or 6666666.58845.peg.160 or 6666666.58845.peg.5016)

126. mannitol transport via PEP:Pyr PTS
   D-Mannitol [extracellular space] + Phosphoenolpyruvate [cytosol] → D-Mannitol 1-phosphate [cytosol] + pyruvate [cytosol]
   Genes: 6666666.58845.peg.4079

127. manganese transport via ABC system, EC 3.6.3.35
   ATP [cytosol] + Water [cytosol] + Mn2+ [extracellular space] → ADP [cytosol] + proton [cytosol] + Mn2+ [cytosol] + hydrogenphosphate [cytosol]
   Genes: 6666666.58845.peg.3107

128. manganese transport in via proton symport
   proton [extracellular space] + Mn2+ [extracellular space] → proton [cytosol] + Mn2+ [cytosol]
   Genes: 6666666.58845.peg.1715

129. molybdate transport via ABC system, EC 3.6.3.29
   ATP [cytosol] + Water [cytosol] + Molybdate [extracellular space] → ADP [cytosol] + proton [cytosol] + Molybdate [cytosol] + hydrogenphosphate [cytosol]
   Genes: 6666666.58845.peg.187

130. MOPS transport via ABC system
   ATP [cytosol] + Water [cytosol] + 3-(n-Morpholino)Propanesulfonic Acid [extracellular space] → ADP [cytosol] + proton [cytosol] + 3-(n-Morpholino)Propanesulfonic Acid [cytosol] + hydrogenphosphate [cytosol]
   Genes: 6666666.58845.peg.2865 and 6666666.58845.peg.2864 and 6666666.58845.peg.2866

131. methanesulfonate transport via ABC system (periplasm)
   ATP [cytosol] + Water [cytosol] + methanesulfonate [extracellular space] → ADP [cytosol] + proton [cytosol] + methanesulfonate [cytosol] + hydrogenphosphate [cytosol]
   Genes: 6666666.58845.peg.2865 and 6666666.58845.peg.2864 and 6666666.58845.peg.2866

132. Nicotinic acid transport by proton symport reversible
   proton [cytosol] + Nicotinate [cytosol] ⇌ proton [extracellular space] + Nicotinate [extracellular space]

133. Sodium Proton Antiporter (H:Na Is 1:1)
   proton [extracellular space] + Sodium [cytosol] ⇌ proton [cytosol] + Sodium [extracellular space]
   Genes: (6666666.58845.peg.317 and (6666666.58845.peg.5073 or 6666666.58845.peg.622 or 6666666.58845.peg.4770)) or (6666666.58845.peg.5073 or 6666666.58845.peg.622 or 6666666.58845.peg.4770)

134. Transport of Ammonium ion
   Ammonium [extracellular space] ⇌ Ammonium [cytosol]
   Genes: 6666666.58845.peg.1064

135. NMN permease
   NMN [extracellular space] → NMN [cytosol]
   Genes: 6666666.58845.peg.183

136. nitrate transport in via proton symport
   proton [extracellular space] + Nitrate [extracellular space] → proton [cytosol] + Nitrate [cytosol]
   Genes: 6666666.58845.peg.2012

137. O2 Transport (Diffusion)
   O2 [extracellular space] ⇌ O2 [cytosol]

138. Fatty Acid Transport via Diffusion
   octadecanoate (n-C18:0) [extracellular space] ⇌ octadecanoate (n-C18:0) [cytosol]

139. Oxalate secretion by diffusion
   oxalate(2-) [cytosol] → oxalate(2-) [extracellular space]

140. Lead (Pb+2) ABC transporter
   ATP [cytosol] + Water [cytosol] + Lead [cytosol] → ADP [cytosol] + proton [cytosol] + Lead [extracellular space] + hydrogenphosphate [cytosol]
   Genes: 6666666.58845.peg.396

141. L-phenylalanine reversible transport via proton symport
   proton [extracellular space] + L-phenylalanine [extracellular space] ⇌ proton [cytosol] + L-phenylalanine [cytosol]

142. phosphate transport via ABC system, EC 3.6.3.27
   ATP [cytosol] + Water [cytosol] + hydrogenphosphate [extracellular space] → ADP [cytosol] + proton [cytosol] + 2 hydrogenphosphate [cytosol]
   Genes: 6666666.58845.peg.4308 and (6666666.58845.peg.4310 or 6666666.58845.peg.640) and (6666666.58845.peg.641 or 6666666.58845.peg.4309) and (6666666.58845.peg.4311 or 6666666.58845.peg.639)

143. Transport of Orthophosphate
   proton [extracellular space] + hydrogenphosphate [extracellular space] ⇌ proton [cytosol] + hydrogenphosphate [cytosol]
   Genes: 6666666.58845.peg.1354

144. PIt7ir
   3 Sodium [extracellular space] + hydrogenphosphate [extracellular space] → 3 Sodium [cytosol] + hydrogenphosphate [cytosol]
   Genes: 6666666.58845.peg.704

145. Pantothenate sodium symporter
   Sodium [extracellular space] + (R)-Pantothenate [extracellular space] → Sodium [cytosol] + (R)-Pantothenate [cytosol]
   Genes: 6666666.58845.peg.1140 or 6666666.58845.peg.3512

146. Diphosphate export via proton symport
   proton [cytosol] + Diphosphate [cytosol] → proton [extracellular space] + Diphosphate [extracellular space]
   Genes: 6666666.58845.peg.1354

147. Putrescine-ABC transport, EC 3.6.3.31
   ATP [cytosol] + Water [cytosol] + Putrescine [extracellular space] → ADP [cytosol] + proton [cytosol] + hydrogenphosphate [cytosol] + Putrescine [cytosol]
   Genes: 6666666.58845.peg.1188 and 6666666.58845.peg.1190 and 6666666.58845.peg.1189 and 6666666.58845.peg.1191

148. Ubiquinone-8 uptake via ABC transporter
   ATP [cytosol] + Water [cytosol] + Ubiquinone-8 [extracellular space] → ADP [cytosol] + proton [cytosol] + hydrogenphosphate [cytosol] + Ubiquinone-8 [cytosol]

149. riboflavin transport in via proton symport reversible
   proton [extracellular space] + Riboflavin [extracellular space] ⇌ proton [cytosol] + Riboflavin [cytosol]
   Genes: 6666666.58845.peg.1383

150. salicin transport via PEP:Pyr PTS
   Phosphoenolpyruvate [cytosol] + Salicin [extracellular space] → pyruvate [cytosol] + Salicin 6-phosphate [cytosol]
   Genes: 6666666.58845.peg.4079

151. D sorbitol transport via PEPPyr PTS
   Phosphoenolpyruvate [cytosol] + D-glucitol [extracellular space] → pyruvate [cytosol] + D-Sorbitol 6-phosphate [cytosol]
   Genes: 6666666.58845.peg.4079

152. L-serine reversible transport via proton symport
   proton [extracellular space] + L-serine [extracellular space] ⇌ proton [cytosol] + L-serine [cytosol]
   Genes: 6666666.58845.peg.616 or 6666666.58845.peg.3329

153. sulfate transport in via proton symport
   proton [extracellular space] + sulfate [extracellular space] ⇌ proton [cytosol] + sulfate [cytosol]
   Genes: 6666666.58845.peg.577 or 6666666.58845.peg.797

154. succinate transport via proton symport
   proton [extracellular space] + Succinate [extracellular space] ⇌ proton [cytosol] + Succinate [cytosol]

155. sucrose transport via PEP:Pyr PTS
   Phosphoenolpyruvate [cytosol] + Sucrose [extracellular space] → pyruvate [cytosol] + Sucrose 6-phosphate [cytosol]
   Genes: 6666666.58845.peg.4079

156. sulfoacetate transport via ABC system
   ATP [cytosol] + Water [cytosol] + sulfoacetate [extracellular space] → ADP [cytosol] + proton [cytosol] + hydrogenphosphate [cytosol] + sulfoacetate [cytosol]
   Genes: 6666666.58845.peg.2865 and 6666666.58845.peg.2864 and 6666666.58845.peg.2866

157. taurine transport via ABC system, EC 3.6.3.36
   ATP [cytosol] + Water [cytosol] + Taurine [extracellular space] → ADP [cytosol] + proton [cytosol] + hydrogenphosphate [cytosol] + Taurine [cytosol]
   Genes: 6666666.58845.peg.2865 and 6666666.58845.peg.2864 and 6666666.58845.peg.2866

158. Thymidine Transport in via Proton Symport Reversible
   proton [extracellular space] + Thymidine [extracellular space] ⇌ proton [cytosol] + Thymidine [cytosol]
   Genes: 6666666.58845.peg.308 or 6666666.58845.peg.532 or 6666666.58845.peg.1734 or 6666666.58845.peg.2924 or 6666666.58845.peg.5085 or 6666666.58845.peg.5236

159. L-threonine reversible transport via proton symport
   proton [extracellular space] + L-threonine [extracellular space] ⇌ proton [cytosol] + L-threonine [cytosol]

160. trehalose transport via PEP:Pyr PTS, EC 2.7.1.69
   Phosphoenolpyruvate [cytosol] + Trehalose [extracellular space] → pyruvate [cytosol] + alpha,alpha-Trehalose 6-phosphate [cytosol]
   Genes: 6666666.58845.peg.556 and 6666666.58845.peg.4079 and 6666666.58845.peg.556

161. Tetradecanoate (Transport)
   tetradecanoate (n-C14:0) [extracellular space] ⇌ tetradecanoate (n-C14:0) [cytosol]

162. L-tyrosine reversible transport via proton symport
   proton [extracellular space] + L-tyrosine [extracellular space] ⇌ proton [cytosol] + L-tyrosine [cytosol]

163. uracil transport in via proton symport
   proton [extracellular space] + uracil [extracellular space] → proton [cytosol] + uracil [cytosol]
   Genes: 6666666.58845.peg.3914

164. Urea Transport via Facilitate Diffusion
   Urea [extracellular space] ⇌ Urea [cytosol]

165. Uridine Transport in via Proton Symport Reversible
   proton [extracellular space] + Uridine [extracellular space] ⇌ proton [cytosol] + Uridine [cytosol]
   Genes: 6666666.58845.peg.308 or 6666666.58845.peg.532 or 6666666.58845.peg.1734 or 6666666.58845.peg.2924 or 6666666.58845.peg.5085 or 6666666.58845.peg.5236

166. L-valine transport via ABC system
   ATP [cytosol] + Water [cytosol] + L-valine [extracellular space] → ADP [cytosol] + proton [cytosol] + hydrogenphosphate [cytosol] + L-valine [cytosol]
   Genes: 6666666.58845.peg.1773 or 6666666.58845.peg.1777 or 6666666.58845.peg.1775 or 6666666.58845.peg.1776 or 6666666.58845.peg.1774

167. L-valine reversible transport via proton symport
   proton [extracellular space] + L-valine [extracellular space] ⇌ proton [cytosol] + L-valine [cytosol]
   Genes: 6666666.58845.peg.1343 or 6666666.58845.peg.720 or 6666666.58845.peg.613 or 6666666.58845.peg.1927 or 6666666.58845.peg.4577 or 6666666.58845.peg.1755

168. xanthine transport in via proton symport
   proton [extracellular space] + Xanthine [extracellular space] → proton [cytosol] + Xanthine [cytosol]
   Genes: 6666666.58845.peg.1471 or 6666666.58845.peg.5117 or 6666666.58845.peg.4530 or 6666666.58845.peg.5403

169. Major Facilitator (Mfs) Tcdb:2.A.18.6.3
   L-glutamate(1-) [extracellular space] + Sodium [extracellular space] → L-glutamate(1-) [cytosol] + Sodium [cytosol]
   Genes: 6666666.58845.peg.5216 or 6666666.58845.peg.1291

170. Major Facilitator(MFS) TCDB:2.A.1.14.6
   Chloride [extracellular space] ⇌ Chloride [cytosol]

171. Copper transport via ABC system, EC 3.6.3.4
   ATP [cytosol] + Cu2+ [extracellular space] + Water [cytosol] → ADP [cytosol] + Cu2+ [cytosol] + proton [cytosol] + hydrogenphosphate [cytosol]
   Genes: 6666666.58845.peg.396

172. Copper export via ATPase, EC 3.6.3, 3.6.3.4
   ATP [cytosol] + Cu2+ [cytosol] + Water [cytosol] → ADP [cytosol] + Cu2+ [extracellular space] + proton [cytosol] + hydrogenphosphate [cytosol]
   Genes: 6666666.58845.peg.396

173. L-lysine reversible transport via proton symport
   proton [extracellular space] + L-lysinium(1+) [extracellular space] ⇌ proton [cytosol] + L-lysinium(1+) [cytosol]
   Genes: 6666666.58845.peg.2998 or 6666666.58845.peg.2546

174. L-lysine transport out via proton antiport (cytoplasm to extracellular)
   proton [extracellular space] + L-lysinium(1+) [cytosol] → proton [cytosol] + L-lysinium(1+) [extracellular space]
   Genes: 6666666.58845.peg.1845 or 6666666.58845.peg.2254 or 6666666.58845.peg.1509

175. magnesium transport via ABC system, EC 3.6.3.2
   ATP [cytosol] + Water [cytosol] + magnesium [extracellular space] → ADP [cytosol] + proton [cytosol] + magnesium [cytosol] + hydrogenphosphate [cytosol]

176. magnesium transport in/out via permease (no H+)
   magnesium [cytosol] ⇌ magnesium [extracellular space]
   Genes: 6666666.58845.peg.3091 or 6666666.58845.peg.4117 or 6666666.58845.peg.1913

177. nitrite transport in via proton symport, reversible
   proton [extracellular space] + Nitrite [extracellular space] ⇌ proton [cytosol] + Nitrite [cytosol]
   Genes: 6666666.58845.peg.2012 or 6666666.58845.peg.1210

178. nitrate transport in via nitrite antiport
   Nitrite [cytosol] + Nitrate [extracellular space] → Nitrite [extracellular space] + Nitrate [cytosol]

179. propionate transporter, irreversible
   propionate [cytosol] → propionate [extracellular space]

180. propionate transport in via proton symport irreversible
   proton [extracellular space] + propionate [extracellular space] → proton [cytosol] + propionate [cytosol]

181. Propionate transport via proton symport reversible
   proton [cytosol] + propionate [cytosol] ⇌ proton [extracellular space] + propionate [extracellular space]

182. L-Proline Reversible Transport via Proton Symport
   proton [extracellular space] + L-proline [extracellular space] ⇌ proton [cytosol] + L-proline [cytosol]
   Genes: 6666666.58845.peg.2954

183. L-proline export via diffusion
   L-proline [cytosol] → L-proline [extracellular space]
   Genes: 6666666.58845.peg.2954

184. D-ribose transport out via ABC system
   ATP [cytosol] + Water [cytosol] + D-ribose [cytosol] → ADP [cytosol] + proton [cytosol] + hydrogenphosphate [cytosol] + D-ribose [extracellular space]
   Genes: 6666666.58845.peg.589 and 6666666.58845.peg.587 and 6666666.58845.peg.588 and 6666666.58845.peg.586

185. D-ribose transport via ABC system, EC 3.6.3.17
   ATP [cytosol] + Water [cytosol] + D-ribose [extracellular space] → ADP [cytosol] + proton [cytosol] + hydrogenphosphate [cytosol] + D-ribose [cytosol]
   Genes: 6666666.58845.peg.589 and 6666666.58845.peg.587 and 6666666.58845.peg.588 and 6666666.58845.peg.586

186. spermidine transport via ABC system, EC 3.6.3.31
   ATP [cytosol] + Water [cytosol] + Spermidine [extracellular space] → ADP [cytosol] + proton [cytosol] + hydrogenphosphate [cytosol] + Spermidine [cytosol]
   Genes: 6666666.58845.peg.1188 and 6666666.58845.peg.1190 and 6666666.58845.peg.1189 and 6666666.58845.peg.1191

187. spermidine excretion (cytosol to extracellular)
   Spermidine [cytosol] → Spermidine [extracellular space]